One subsystem of 1177117.3 (emmamglass/ProbioticsAndWomensHealth), a genome-scale metabolic model of Vreelandella stevensii S18214: 14 reactions and 13 genes.
The model file names no subsystems; reactions are grouped by the subsystem or pathway that their identifiers have in BiGG, VMH, KEGG or MetaCyc, so a group may be only a fragment of its pathway.
Gene identifiers with a prefix, such as let:O77CONTIG1_04437, appear to be sequence matches in KEGG and can belong to other species.

1. RXN-6321, EC 2.1.2.10
   5-Formyltetrahydrofolate + H+ → 5-10-Methenyltetrahydrofolate + H2O  (cytosol)
   Genes: let:O77CONTIG1_04437 or hhh:CLM76_15590 or pcay:FRD00_13045

2. Methenyltetrahydrofolate Cyclohydrolase, EC 3.5.4.9
   H+ + 10-Formyltetrahydrofolate ⇌ H2O + 5-10-Methenyltetrahydrofolate  (cytosol)
   Genes: hhh:CLM76_15505

3. Methylenetetrahydrofolate Dehydrogenase (Nadp+), EC 1.5.1.5
   NADPH + 5-10-Methenyltetrahydrofolate ⇌ NADP + 5-10-Methylenetetrahydrofolate  (cytosol)
   Genes: hhh:CLM76_15505

4. 5-Methyltetrahydrofolate:Nad+ Oxidoreductase, EC 1.5.1.20
   NADH + H+ + 5-10-Methylenetetrahydrofolate ⇌ NAD + 5-Methyltetrahydrofolate  (cytosol)
   Genes: hhh:CLM76_05070 or bbar:RHAL1_02630

5. 5,10-methylenetetrahydrofolate reductase (FADH)-(NADP), EC 1.5.1.20
   NADPH + H+ + 5-10-Methylenetetrahydrofolate ⇌ NADP + 5-Methyltetrahydrofolate  (cytosol)
   Genes: hhh:CLM76_05070 or bbar:RHAL1_02630

6. N2-Formyl-N1-(5-phospho-D-ribosyl)glycinamide formyltransferase, EC 2.1.2.2
   2 H+ + Tetrahydrofolate + N-Formyl-GAR ⇌ H2O + 5-10-Methenyltetrahydrofolate + GAR  (cytosol)
   Genes: hhh:CLM76_14300

7. 10-Formyltetrahydrofolate:L-methionyl-tRNA N-formyltransferase, EC 2.1.2.9
   10-Formyltetrahydrofolate + L-Methionyl-tRNA ⇌ N-Formylmethionyl-tRNA + H+ + Tetrahydrofolate  (cytosol)
   Genes: tmr:Tmar_0918 or haxi:HAALTHF_00280n or hhh:CLM76_09025

8. 5,6,7,8-Tetrahydrofolate:Nadp+ Oxidoreductase, EC 1.5.1.3
   Folate + 2 NADPH + 2 H+ ⇌ 2 NADP + Tetrahydrofolate  (cytosol)
   Genes: hhh:CLM76_17865 or this:HZT40_08735

9. 5,6,7,8-tetrahydrofolate:NADP+ oxidoreductase, EC 1.5.1.3
   NADP + Tetrahydrofolate ⇌ NADPH + H+ + Dihydrofolate  (cytosol)
   Genes: hhh:CLM76_17865 or this:HZT40_08735

10. Dihydrofolate:NAD+ oxidoreductase, EC 1.5.1.3
   Dihydrofolate + NAD ⇌ NADH + H+ + Folate  (cytosol)
   Genes: hhh:CLM76_17865 or this:HZT40_08735

11. 5,6,7,8-Tetrahydrofolate:NAD+ oxidoreductase, EC 1.5.1.3
   2 NAD + Tetrahydrofolate ⇌ 2 NADH + 2 H+ + Folate  (cytosol)
   Genes: hhh:CLM76_17865 or this:HZT40_08735

12. Dihydrofolate:NADP+ oxidoreductase, EC 1.5.1.3
   NADP + Dihydrofolate ⇌ NADPH + H+ + Folate  (cytosol)
   Genes: hhh:CLM76_17865 or this:HZT40_08735

13. 5,6,7,8-Tetrahydrofolate:NAD+ oxidoreductase, EC 1.5.1.3
   NADH + H+ + Dihydrofolate ⇌ NAD + Tetrahydrofolate  (cytosol)
   Genes: hhh:CLM76_17865 or this:HZT40_08735

14. 5-Formyltetrahydrofolate Cyclo-Ligase, EC 6.3.3.2
   ATP + 5-Formyltetrahydrofolate → ADP + Phosphate + 5-10-Methenyltetrahydrofolate  (cytosol)
   Genes: hhh:CLM76_05265

Subsystem: One carbon pool by folate